Generic genome-scale metabolic model of Homo sapiens (QuantitativeBiology/ai-hackathon-humangem): Fatty acid elongation (even-chain)
Organism: Homo sapiens
20 reactions and 15 genes.

1. very-long-chain 3-oxoacyl-CoA synthase (malonyl-CoA) (MAR02190), EC 2.3.1.199
   H+ + malonyl-CoA + palmitoyl-CoA → 3-oxooctadecanoyl-CoA + CO2 + CoA  (cytosol)
   Genes: ELOVL5 or ELOVL1 or ELOVL4 or ELOVL3 or ELOVL7 or ELOVL6 or ELOVL2
   Evidence: PMID 16564093, 19505953, 17583696, 12032166, 11567032

2. 3-hydroxyoctadecanoyl-CoA:NADP+ oxidoreductase (MAR02191), EC 1.1.1.330
   3-oxooctadecanoyl-CoA + H+ + NADPH → 3-hydroxyoctadecanoyl-CoA + NADP+  (cytosol)
   Genes: HSD17B12
   Evidence: PMID 10479480, 12482854

3. very-long-chain (3R)-3-hydroxyacyl-CoA dehydratase (3-hydroxyoctadecanoyl-CoA) (MAR02193), EC 4.2.1.134
   3-hydroxyoctadecanoyl-CoA → (2E)-octadecenoyl-CoA + H2O  (cytosol)
   Genes: HACD3 or HIGD2A or HACD1 or HACD4 or HACD2
   Evidence: PMID 16564093, 4379659

4. octadecanoyl-CoA:NADP+ trans-2-oxidoreductase (MAR02194), EC 1.3.1.93
   (2E)-octadecenoyl-CoA + H+ + NADPH → NADP+ + stearoyl-CoA  (cytosol)
   Genes: TECR or TECRL
   Evidence: PMID 12482854, 10479480

5. very-long-chain 3-oxoacyl-CoA synthase (malonyl-CoA) (MAR02201), EC 2.3.1.199
   H+ + malonyl-CoA + stearoyl-CoA → 3-oxoeicosanoyl-CoA + CO2 + CoA  (cytosol)
   Genes: ELOVL5 or ELOVL1 or ELOVL4 or ELOVL3 or ELOVL7 or ELOVL6 or ELOVL2
   Evidence: PMID 10479480

6. hydroxysteroid 17-beta dehydrogenase (3-oxoeicosanoyl-CoA) (MAR02202), EC 1.1.1.330
   3-oxoeicosanoyl-CoA + H+ + NADPH → 3-hydroxyeicosanoyl-CoA + NADP+  (cytosol)
   Genes: HSD17B12
   Evidence: PMID 10479480

7. very-long-chain (3R)-3-hydroxyacyl-CoA dehydratase (3-hydroxyeicosanoyl-CoA) (MAR02203), EC 4.2.1.134
   3-hydroxyeicosanoyl-CoA → (2E)-eicosenoyl-CoA + H2O  (cytosol)
   Genes: HACD3 or HIGD2A or HACD1 or HACD4 or HACD2
   Evidence: PMID 10479480

8. very-long-chain enoyl-CoA reductase ((2E)-eicosenoyl-CoA) (MAR02204), EC 1.3.1.93
   (2E)-eicosenoyl-CoA + H+ + NADPH → eicosanoyl-CoA + NADP+  (cytosol)
   Genes: TECR or TECRL
   Evidence: PMID 10479480

9. very-long-chain 3-oxoacyl-CoA synthase (eicosanoyl-CoA) (MAR02205), EC 2.3.1.199
   eicosanoyl-CoA + H+ + malonyl-CoA → 3-oxodocosanoyl-CoA + CO2 + CoA  (cytosol)
   Genes: ELOVL5 or ELOVL1 or ELOVL4 or ELOVL3 or ELOVL7 or ELOVL6 or ELOVL2
   Evidence: PMID 10479480, 19826053

10. hydroxysteroid 17-beta dehydrogenase (3-oxodocosanoyl-CoA) (MAR02208), EC 1.1.1.330
   3-oxodocosanoyl-CoA + H+ + NADPH → 3-hydroxydocosanoyl-CoA + NADP+  (cytosol)
   Genes: HSD17B12
   Evidence: PMID 10479480

11. very-long-chain (3R)-3-hydroxyacyl-CoA dehydratase (3-hydroxydocosanoyl-CoA) (MAR02209), EC 4.2.1.134
   3-hydroxydocosanoyl-CoA → (2E)-docosenoyl-CoA + H2O  (cytosol)
   Genes: HACD3 or HIGD2A or HACD1 or HACD4 or HACD2
   Evidence: PMID 10479480

12. very-long-chain enoyl-CoA reductase ((2E)-docosenoyl-CoA) (MAR02210), EC 1.3.1.93
   (2E)-docosenoyl-CoA + H+ + NADPH → docosanoyl-CoA + NADP+  (cytosol)
   Genes: TECR or TECRL
   Evidence: PMID 10479480

13. very-long-chain 3-oxoacyl-CoA synthase (docosanoyl-CoA) (MAR02211), EC 2.3.1.199
   docosanoyl-CoA + H+ + malonyl-CoA → 3-oxotetracosanoyl-CoA + CO2 + CoA  (cytosol)
   Genes: ELOVL5 or ELOVL1 or ELOVL4 or ELOVL3 or ELOVL7 or ELOVL6 or ELOVL2
   Evidence: PMID 10479480

14. hydroxysteroid 17-beta dehydrogenase (3-oxotetracosanoyl-CoA) (MAR02212), EC 1.1.1.330
   3-oxotetracosanoyl-CoA + H+ + NADPH → 3-hydroxytetracosanoyl-CoA + NADP+  (cytosol)
   Genes: HSD17B12
   Evidence: PMID 10479480

15. very-long-chain (3R)-3-hydroxyacyl-CoA dehydratase (3-hydroxytetracosanoyl-CoA) (MAR02213), EC 4.2.1.134
   3-hydroxytetracosanoyl-CoA → (2E)-tetracosenoyl-CoA + H2O  (cytosol)
   Genes: HACD3 or HIGD2A or HACD1 or HACD4 or HACD2
   Evidence: PMID 10479480

16. very-long-chain enoyl-CoA reductase ((2E)-tetracosenoyl-CoA) (MAR02214), EC 1.3.1.93
   (2E)-tetracosenoyl-CoA + H+ + NADPH → NADP+ + tetracosanoyl-CoA  (cytosol)
   Genes: TECR or TECRL
   Evidence: PMID 10479480

17. very-long-chain 3-oxoacyl-CoA synthase (malonyl-CoA) (MAR02215), EC 2.3.1.199
   H+ + malonyl-CoA + tetracosanoyl-CoA → 3-oxohexacosanoyl-CoA + CO2 + CoA  (cytosol)
   Genes: ELOVL5 or ELOVL1 or ELOVL4 or ELOVL3 or ELOVL7 or ELOVL6 or ELOVL2
   Evidence: PMID 18728184, 16036915

18. hydroxysteroid 17-beta dehydrogenase (3-oxohexacosanoyl-CoA) (MAR02217), EC 1.1.1.330
   3-oxohexacosanoyl-CoA + H+ + NADPH → 3-hydroxyhexacosanoyl-CoA + NADP+  (cytosol)
   Genes: HSD17B12

19. very-long-chain (3R)-3-hydroxyacyl-CoA dehydratase (3-hydroxyhexacosanoyl-CoA) (MAR02218), EC 4.2.1.134
   3-hydroxyhexacosanoyl-CoA → (2E)-hexacosenoyl-CoA + H2O  (cytosol)
   Genes: HACD3 or HIGD2A or HACD1 or HACD4 or HACD2

20. very-long-chain enoyl-CoA reductase ((2E)-hexacosenoyl-CoA) (MAR02219), EC 1.3.1.93
   (2E)-hexacosenoyl-CoA + H+ + NADPH → hexacosanoyl-CoA + NADP+  (cytosol)
   Genes: TECR or TECRL

Genes: ELOVL5, ELOVL1, ELOVL4, ELOVL3, ELOVL7, ELOVL6, ELOVL2, HSD17B12, HACD3, HIGD2A, HACD1, HACD4, HACD2, TECR, TECRL